Phenylalanine metabolism in Staphylococcus aureus
Subsystem of 72759.16 (emmamglass/PATHGENN), a genome-scale metabolic model of Staphylococcus aureus. It holds 12 reactions and 20 genes.
The model file names no subsystems; reactions are grouped by the subsystem or pathway that their identifiers have in BiGG, VMH, KEGG or MetaCyc, so a group may be only a fragment of its pathway.
Gene identifiers with a prefix, such as ebw:BWG_0239, appear to be sequence matches in KEGG and can belong to other species.

1. 2-oxopent-4-enoate hydratase (rxn01893_c), EC 4.2.1.80
   Oxopent-4-enoate + H2O <=> 4-Hydroxy-2-oxovalerate  (cytosol)
   Genes: ebw:BWG_0239

2. N-Benzoylglycine amidohydrolase (rxn01037_c), EC 3.5.1.32
   Hippurate + H2O <=> Benzoate + Glycine  (cytosol)
   Genes: aak:AA2016_6286 or nen:NCHU2750_35540 or ngg:RG540_CH38170 or ccup:BKK81_02780

3. Acetaldehyde Dehydrogenase (Acetylating) (rxn32711_c), EC 1.2.1.10
   NAD + CoA + Acetaldehyde <=> NADH + Acetyl-CoA + H+  (cytosol)
   Genes: sau:SA0143

4. Succinyl-CoA:acetyl-CoA C-acyltransferase (rxn00598_c), EC 2.3.1.-, 2.3.1.16, 2.3.1.174
   Acetyl-CoA + Succinyl-CoA <=> 3-Oxoadipyl-CoA + CoA  (cytosol)
   Genes: sau:SA0223

5. 2-phenylacetamide amidohydrolase (rxn32389_c), EC 3.5.1.4
   2-Phenylacetamide + H2O + H+ <=> PACT + NH3  (cytosol)
   Genes: lagg:B0E33_10030 or vei:Veis_0353

6. Phenylacetate-Coa Ligase (rxn30045_c), EC 6.2.1.30
   ATP + CoA + PACT => PPi + AMP + 2 H+ + Phenylacetyl-CoA  (cytosol)
   Genes: dwd:DSCW_47150 or dba:Dbac_1405 or dalk:DSCA_28400

7. phenylacetyl-CoA:quinone oxidoreductase (rxn04999_c), EC 1.17.5.1
   2 Chinone + Phenylacetyl-CoA + H2O <=> Phenylglyoxylyl-CoA + 2 Quinol  (cytosol)
   Genes: azi:AzCIB_2846

8. phenylglyoxylyl-CoA hydrolase (rxn05047_c), EC 3.1.2.25
   H2O + Phenylglyoxylyl-CoA => Benzoylformate + CoA + H+  (cytosol)
   Genes: azi:AzCIB_2846

9. 2,3-Dehydroadipyl-Coa Hydratase (rxn37816_c), EC 4.2.1.17
   (3S)-3-Hydroxyadipyl-CoA <=> 5-Carboxy-2-pentenoyl-CoA + H2O  (cytosol)
   Genes: dex:HWD60_13890

10. Caffeoyl-CoA O-methyltransferase (rxn33688_c), EC 2.1.1.104
   Caffeoyl-CoA + S-Adenosyl-L-methionine <=> Feruloyl-CoA + S-Adenosyl-homocysteine + H+  (cytosol)
   Genes: bce:BC4378

11. Phenylalanine Transaminase (rxn38254_c), EC 2.6.1.1, 2.6.1.5, 2.6.1.57
   L-Glutamate + Phenylpyruvate <=> 2-Oxoglutarate + L-Phenylalanine  (cytosol)
   Genes: sau:SA0679 or tphg:FUT81_09625 or sau:SA2469 or mdv:C5Q96_00430

12. D-Phenylalanine:2-oxoglutarate aminotransferase (rxn01156_c), EC 2.6.1.21
   D-Phenylalanine + 2-Oxoglutarate <=> Phenylpyruvate + D-Glutamate  (cytosol)
   Genes: sau:SA1571

Genes: ebw:BWG_0239, azi:AzCIB_2846, aak:AA2016_6286, nen:NCHU2750_35540, ngg:RG540_CH38170, ccup:BKK81_02780, sau:SA0143, lagg:B0E33_10030, vei:Veis_0353, sau:SA0679, tphg:FUT81_09625, sau:SA2469, mdv:C5Q96_00430, dwd:DSCW_47150, dba:Dbac_1405, dalk:DSCA_28400, dex:HWD60_13890, bce:BC4378, sau:SA0223, sau:SA1571